One subsystem of EMBL GEMs Rahnella aquatilis HX2, a genome-scale metabolic model of Rahnella aquatilis HX2: 220 reactions and 28 genes (part 2 of 2).
The model file names no subsystems; reactions are grouped by the subsystem or pathway that their identifiers have in BiGG, VMH, KEGG or MetaCyc, so a group may be only a fragment of its pathway.

- 2-hexadecanoyl-sn-glycerol 3-phosphate + H2O → Glycerol 3-phosphate + 2 H+ + Hexadecanoate (n-C16:0) in the cytosol. Lysophospholipase L2 (2-acylglycerophosphotidate, n-C16:0) (EC 3.1.1.5), encoded by WP_013577503.1.
- 2-hexadec-9-enoyl-sn-glycerol 3-phosphate + H2O → Glycerol 3-phosphate + 2 H+ + Hexadecenoate (n-C16:1) in the cytosol. Lysophospholipase L2 (2-acylglycerophosphotidate, n-C16:1), encoded by WP_013577503.1.
- 2-octadecanoyl-sn-glycerol 3-phosphate + H2O → Glycerol 3-phosphate + 2 H+ + Octadecanoate (n-C18:0) in the cytosol. Lysophospholipase L2 (2-acylglycerophosphotidate, n-C18:0) (EC 3.1.1.5), encoded by WP_013577503.1.
- 2-octadec-11-enoyl-sn-glycerol 3-phosphate + H2O → Glycerol 3-phosphate + 2 H+ + Octadecenoate (n-C18:1) in the cytosol. Lysophospholipase L2 (2-acylglycerophosphotidate, n-C18:1), encoded by WP_013577503.1.
- 2-Acyl-sn-glycero-3-phosphoethanolamine (n-C12:0) + H2O → Dodecanoate (n-C12:0) + Sn-Glycero-3-phosphoethanolamine + H+ in the cytosol. Lysophospholipase L2 (2-acylglycerophosphoethanolamine, n-C12:0), encoded by WP_013577503.1.
- Sn-Glycero-3-phosphoethanolamine + H2O → Ethanolamine + Glycerol 3-phosphate + H+ in the cytosol. Glycerophosphodiester phosphodiesterase (Glycerophosphoethanolamine) (EC 3.1.4.46), encoded by WP_013577455.1 or WP_015690456.1.
- 2-Acyl-sn-glycero-3-phosphoethanolamine (n-C14:0) + H2O → Sn-Glycero-3-phosphoethanolamine + H+ + Tetradecanoate (n-C14:0) in the cytosol. Lysophospholipase L2 (2-acylglycerophosphoethanolamine, n-C14:0), encoded by WP_013577503.1.
- 2-Acyl-sn-glycero-3-phosphoethanolamine (n-C14:1) + H2O → Sn-Glycero-3-phosphoethanolamine + H+ + Tetradecenoate (n-C14:1) in the cytosol. Lysophospholipase L2 (2-acylglycerophosphoethanolamine, n-C14:1), encoded by WP_013577503.1.
- 2-Acyl-sn-glycero-3-phosphoethanolamine (n-C16:0) + H2O → Sn-Glycero-3-phosphoethanolamine + H+ + Hexadecanoate (n-C16:0) in the cytosol. Lysophospholipase L2 (2-acylglycerophosphoethanolamine, n-C16:0) (EC 3.1.1.5), encoded by WP_013577503.1.
- 2-Acyl-sn-glycero-3-phosphoethanolamine (n-C16:1) + H2O → Sn-Glycero-3-phosphoethanolamine + H+ + Hexadecenoate (n-C16:1) in the cytosol. Lysophospholipase L2 (2-acylglycerophosphoethanolamine, n-C16:1), encoded by WP_013577503.1.
- 2-Acyl-sn-glycero-3-phosphoethanolamine (n-C18:0) + H2O → Sn-Glycero-3-phosphoethanolamine + H+ + Octadecanoate (n-C18:0) in the cytosol. Lysophospholipase L2 (2-acylglycerophosphoethanolamine, n-C18:0) (EC 3.1.1.5), encoded by WP_013577503.1.
- 2-Acyl-sn-glycero-3-phosphoethanolamine (n-C18:1) + H2O → Sn-Glycero-3-phosphoethanolamine + H+ + Octadecenoate (n-C18:1) in the cytosol. Lysophospholipase L2 (2-acylglycerophosphoethanolamine, n-C18:1), encoded by WP_013577503.1.
- 2-Acyl-sn-glycero-3-phosphoglycerol (n-C12:0) + H2O → Dodecanoate (n-C12:0) + Glycerophosphoglycerol + H+ in the cytosol. Lysophospholipase L2 (2-acylglycerophosphoglycerol, n-C12:0), encoded by WP_013577503.1.
- Glycerophosphoglycerol + H2O → Glycerol + Glycerol 3-phosphate + H+ in the cytosol. Glycerophosphodiester phosphodiesterase (Glycerophosphoglycerol) (EC 3.1.4.46), encoded by WP_013577455.1 or WP_015690456.1.
- 2-Acyl-sn-glycero-3-phosphoglycerol (n-C14:0) + H2O → Glycerophosphoglycerol + H+ + Tetradecanoate (n-C14:0) in the cytosol. Lysophospholipase L2 (2-acylglycerophosphoglycerol, n-C14:0), encoded by WP_013577503.1.
- 2-Acyl-sn-glycero-3-phosphoglycerol (n-C14:1) + H2O → Glycerophosphoglycerol + H+ + Tetradecenoate (n-C14:1) in the cytosol. Lysophospholipase L2 (2-acylglycerophosphoglycerol, n-C14:1), encoded by WP_013577503.1.
- 2-Acyl-sn-glycero-3-phosphoglycerol (n-C16:0) + H2O → Glycerophosphoglycerol + H+ + Hexadecanoate (n-C16:0) in the cytosol. Lysophospholipase L2 (2-acylglycerophosphoglycerol, n-C16:0), encoded by WP_013577503.1.
- 2-Acyl-sn-glycero-3-phosphoglycerol (n-C16:1) + H2O → Glycerophosphoglycerol + H+ + Hexadecenoate (n-C16:1) in the cytosol. Lysophospholipase L2 (2-acylglycerophosphoglycerol, n-C16:1), encoded by WP_013577503.1.
- 2-Acyl-sn-glycero-3-phosphoglycerol (n-C18:0) + H2O → Glycerophosphoglycerol + H+ + Octadecanoate (n-C18:0) in the cytosol. Lysophospholipase L2 (2-acylglycerophosphoglycerol, n-C18:0), encoded by WP_013577503.1.
- 2-Acyl-sn-glycero-3-phosphoglycerol (n-C18:1) + H2O → Glycerophosphoglycerol + H+ + Octadecenoate (n-C18:1) in the cytosol. Lysophospholipase L2 (2-acylglycerophosphoglycerol, n-C18:1), encoded by WP_013577503.1.
- H2O + Phosphatidylglycerophosphate (didodecanoyl, n-C12:0) → Phosphatidylglycerol (didodecanoyl, n-C12:0) + Phosphate in the periplasm. Phosphatidylglycerol phosphate phosphatase (periplasm, n-C14:0) (EC 3.1.3.27), encoded by WP_015690065.1 or WP_015690311.1.
- 2 Phosphatidylglycerol (didodecanoyl, n-C12:0) ⇌ Cardiolipin (tetradodecanoyl, n-C12:0) + Glycerol in the periplasm. Cardiolipin synthase (periplasmic, n-C12:0), encoded by WP_013575940.1 or WP_014695904.1 or WP_015690357.1.
- Cardiolipin (tetradodecanoyl, n-C12:0) + H2O → H+ + 1,2-didodecanoyl-sn-glycerol 3-phosphate + Phosphatidylglycerol (didodecanoyl, n-C12:0) in the periplasm. Cardiolipin hydrolase (periplasm, n-C12:0), no gene assigned.
- H2O + 1,2-didodecanoyl-sn-glycerol 3-phosphate → 2-dodecanoyl-sn-glycerol 3-phosphate + Dodecanoate (n-C12:0) in the periplasm. Phospholipase A1 (phosphatidate, n-C12:0) (periplasm) (EC 3.1.1.32), encoded by WP_013577507.1.
- H2O + 1,2-didodecanoyl-sn-glycerol 3-phosphate → 1-dodecanoyl-sn-glycerol 3-phosphate + Dodecanoate (n-C12:0) + H+ in the periplasm. Phospholipase A2 (phosphatidate, n-C12:0) (periplasm) (EC 3.1.1.4), encoded by WP_013577507.1.
- 1-dodecanoyl-sn-glycerol 3-phosphate + H2O → Dodecanoate (n-C12:0) + Glycerol 3-phosphate + H+ in the periplasm. Lysophospholipase L1 (2-acylglycerophosphotidate, n-C12:0) (periplasm) (EC 3.1.1.5), encoded by WP_015690300.1.
- H2O + Phosphatidylglycerol (didodecanoyl, n-C12:0) → 2-Acyl-sn-glycero-3-phosphoglycerol (n-C12:0) + Dodecanoate (n-C12:0) + H+ in the periplasm. Phospholipase A1 (phosphatidylglycerol, n-C12:0) (periplasm), encoded by WP_013577507.1.
- H2O + Phosphatidylglycerol (didodecanoyl, n-C12:0) → 1-Acyl-sn-glycero-3-phosphoglycerol (n-C12:0) + Dodecanoate (n-C12:0) + H+ in the periplasm. Phospholipase A2 (phosphatidylglycerol, n-C12:0) (periplasm), encoded by WP_013577507.1.
- 1-Acyl-sn-glycero-3-phosphoglycerol (n-C12:0) + H2O → Dodecanoate (n-C12:0) + Glycerophosphoglycerol + H+ in the periplasm. Lysophospholipase L1 (2-acylglycerophosphoglycerol, n-C12:0) (periplasm), encoded by WP_015690300.1.
- 2 Phosphatidylglycerol (ditetradecanoyl, n-C14:0) ⇌ Cardiolipin (tetratetradecanoyl, n-C14:0) + Glycerol in the periplasm. Cardiolipin synthase (periplasmic, n-C14:0), encoded by WP_013575940.1 or WP_014695904.1 or WP_015690357.1.
- Cardiolipin (tetratetradecanoyl, n-C14:0) + H2O → H+ + 1,2-ditetradecanoyl-sn-glycerol 3-phosphate + Phosphatidylglycerol (ditetradecanoyl, n-C14:0) in the periplasm. Cardiolipin hydrolase (periplasm, n-C14:0), no gene assigned.
- H2O + 1,2-ditetradecanoyl-sn-glycerol 3-phosphate → 2-tetradecanoyl-sn-glycerol 3-phosphate + Tetradecanoate (n-C14:0) in the periplasm. Phospholipase A1 (phosphatidate, n-C14:0) (periplasm) (EC 3.1.1.32), encoded by WP_013577507.1.
- H2O + 1,2-ditetradecanoyl-sn-glycerol 3-phosphate → 1-tetradecanoyl-sn-glycerol 3-phosphate + H+ + Tetradecanoate (n-C14:0) in the periplasm. Phospholipase A2 (phosphatidate, n-C14:0) (periplasm) (EC 3.1.1.4), encoded by WP_013577507.1.
- 1-tetradecanoyl-sn-glycerol 3-phosphate + H2O → Glycerol 3-phosphate + H+ + Tetradecanoate (n-C14:0) in the periplasm. Lysophospholipase L1 (2-acylglycerophosphotidate, n-C14:0) (periplasm) (EC 3.1.1.5), encoded by WP_015690300.1.
- H2O + Phosphatidylglycerol (ditetradecanoyl, n-C14:0) → 2-Acyl-sn-glycero-3-phosphoglycerol (n-C14:0) + H+ + Tetradecanoate (n-C14:0) in the periplasm. Phospholipase A1 (phosphatidylglycerol, n-C14:0) (periplasm), encoded by WP_013577507.1.
- H2O + Phosphatidylglycerol (ditetradecanoyl, n-C14:0) → 1-Acyl-sn-glycero-3-phosphoglycerol (n-C14:0) + H+ + Tetradecanoate (n-C14:0) in the periplasm. Phospholipase A2 (phosphatidylglycerol, n-C14:0) (periplasm), encoded by WP_013577507.1.
- 1-Acyl-sn-glycero-3-phosphoglycerol (n-C14:0) + H2O → Glycerophosphoglycerol + H+ + Tetradecanoate (n-C14:0) in the periplasm. Lysophospholipase L1 (2-acylglycerophosphoglycerol, n-C14:0) (periplasm), encoded by WP_015690300.1.
- 2 Phosphatidylglycerol (ditetradec-7-enoyl, n-C14:1) ⇌ Cardiolipin (tetratetradec-7-enoyl, n-C14:1) + Glycerol in the periplasm. Cardiolipin synthase (periplasmic, n-C14:1), encoded by WP_013575940.1 or WP_014695904.1 or WP_015690357.1.
- Cardiolipin (tetratetradec-7-enoyl, n-C14:1) + H2O → H+ + 1,2-ditetradec-7-enoyl-sn-glycerol 3-phosphate + Phosphatidylglycerol (ditetradec-7-enoyl, n-C14:1) in the periplasm. Cardiolipin hydrolase (periplasm, n-C14:1), no gene assigned.
- H2O + 1,2-ditetradec-7-enoyl-sn-glycerol 3-phosphate → 2-tetradec-7-enoyl-sn-glycerol 3-phosphate + Tetradecenoate (n-C14:1) in the periplasm. Phospholipase A1 (phosphatidate, n-C14:1) (periplasm) (EC 3.1.1.32), encoded by WP_013577507.1.
- H2O + 1,2-ditetradec-7-enoyl-sn-glycerol 3-phosphate → 1-tetradec-7-enoyl-sn-glycerol 3-phosphate + H+ + Tetradecenoate (n-C14:1) in the periplasm. Phospholipase A2 (phosphatidate, n-C14:1) (periplasm) (EC 3.1.1.4), encoded by WP_013577507.1.
- 1-tetradec-7-enoyl-sn-glycerol 3-phosphate + H2O → Glycerol 3-phosphate + H+ + Tetradecenoate (n-C14:1) in the periplasm. Lysophospholipase L1 (2-acylglycerophosphotidate, n-C14:1) (periplasm) (EC 3.1.1.5), encoded by WP_015690300.1.
- H2O + Phosphatidylglycerol (ditetradec-7-enoyl, n-C14:1) → 2-Acyl-sn-glycero-3-phosphoglycerol (n-C14:1) + H+ + Tetradecenoate (n-C14:1) in the periplasm. Phospholipase A1 (phosphatidylglycerol, n-C14:1) (periplasm), encoded by WP_013577507.1.
- H2O + Phosphatidylglycerol (ditetradec-7-enoyl, n-C14:1) → 1-Acyl-sn-glycero-3-phosphoglycerol (n-C14:1) + H+ + Tetradecenoate (n-C14:1) in the periplasm. Phospholipase A2 (phosphatidylglycerol, n-C14:1) (periplasm), encoded by WP_013577507.1.
- 1-Acyl-sn-glycero-3-phosphoglycerol (n-C14:1) + H2O → Glycerophosphoglycerol + H+ + Tetradecenoate (n-C14:1) in the periplasm. Lysophospholipase L1 (2-acylglycerophosphoglycerol, n-C14:1) (periplasm), encoded by WP_015690300.1.
- 2 Phosphatidylglycerol (dihexadecanoyl, n-C16:0) ⇌ Cardiolipin (tetrahexadecanoyl, n-C16:0) + Glycerol in the periplasm. Cardiolipin synthase (periplasmic, n-C16:0), encoded by WP_013575940.1 or WP_014695904.1 or WP_015690357.1.
- Cardiolipin (tetrahexadecanoyl, n-C16:0) + H2O → H+ + 1,2-dihexadecanoyl-sn-glycerol 3-phosphate + Phosphatidylglycerol (dihexadecanoyl, n-C16:0) in the periplasm. Cardiolipin hydrolase (periplasm, n-C16:0), no gene assigned.
- H2O + 1,2-dihexadecanoyl-sn-glycerol 3-phosphate → 2-hexadecanoyl-sn-glycerol 3-phosphate + Hexadecanoate (n-C16:0) in the periplasm. Phospholipase A1 (phosphatidate, n-C16:0) (periplasm) (EC 3.1.1.32), encoded by WP_013577507.1.
- H2O + 1,2-dihexadecanoyl-sn-glycerol 3-phosphate → 1-hexadecanoyl-sn-glycerol 3-phosphate + H+ + Hexadecanoate (n-C16:0) in the periplasm. Phospholipase A2 (phosphatidate, n-C16:0) (periplasm) (EC 3.1.1.4), encoded by WP_013577507.1.
- 1-hexadecanoyl-sn-glycerol 3-phosphate + H2O → Glycerol 3-phosphate + H+ + Hexadecanoate (n-C16:0) in the periplasm. Lysophospholipase L1 (2-acylglycerophosphotidate, n-C16:0) (periplasm) (EC 3.1.1.5), encoded by WP_015690300.1.
- H2O + Phosphatidylglycerol (dihexadecanoyl, n-C16:0) → 2-Acyl-sn-glycero-3-phosphoglycerol (n-C16:0) + H+ + Hexadecanoate (n-C16:0) in the periplasm. Phospholipase A1 (phosphatidylglycerol, n-C16:0) (periplasm), encoded by WP_013577507.1.
- H2O + Phosphatidylglycerol (dihexadecanoyl, n-C16:0) → 1-Acyl-sn-glycero-3-phosphoglycerol (n-C16:0) + H+ + Hexadecanoate (n-C16:0) in the periplasm. Phospholipase A2 (phosphatidylglycerol, n-C16:0) (periplasm), encoded by WP_013577507.1.
- 1-Acyl-sn-glycero-3-phosphoglycerol (n-C16:0) + H2O → Glycerophosphoglycerol + H+ + Hexadecanoate (n-C16:0) in the periplasm. Lysophospholipase L1 (2-acylglycerophosphoglycerol, n-C16:0) (periplasm), encoded by WP_015690300.1.
- 2 Phosphatidylglycerol (dihexadec-9-enoyl, n-C16:1) ⇌ Cardiolipin (tetrahexadec-9-enoyl, n-C16:1) + Glycerol in the periplasm. Cardiolipin synthase (periplasmic, n-C16:1), encoded by WP_013575940.1 or WP_014695904.1 or WP_015690357.1.
- Cardiolipin (tetrahexadec-9-enoyl, n-C16:1) + H2O → H+ + 1,2-dihexadec-9-enoyl-sn-glycerol 3-phosphate + Phosphatidylglycerol (dihexadec-9-enoyl, n-C16:1) in the periplasm. Cardiolipin hydrolase (periplasm, n-C16:1), no gene assigned.
- H2O + 1,2-dihexadec-9-enoyl-sn-glycerol 3-phosphate → 1,2-Diacyl-sn-glycerol (dihexadec-9-enoyl, n-C16:1) + Phosphate in the periplasm. Phosphatidate phosphatase (periplasmic, n-C16:1), encoded by WP_015690065.1.
- H2O + 1,2-dihexadec-9-enoyl-sn-glycerol 3-phosphate → 2-hexadec-9-enoyl-sn-glycerol 3-phosphate + Hexadecenoate (n-C16:1) in the periplasm. Phospholipase A1 (phosphatidate, n-C16:1) (periplasm), encoded by WP_013577507.1.
- H2O + 1,2-dihexadec-9-enoyl-sn-glycerol 3-phosphate → 1-hexadec-9-enoyl-sn-glycerol 3-phosphate + H+ + Hexadecenoate (n-C16:1) in the periplasm. Phospholipase A2 (phosphatidate, n-C16:1) (periplasm), encoded by WP_013577507.1.
- 1-hexadec-9-enoyl-sn-glycerol 3-phosphate + H2O → Glycerol 3-phosphate + H+ + Hexadecenoate (n-C16:1) in the periplasm. Lysophospholipase L1 (2-acylglycerophosphotidate, n-C16:1) (periplasm), encoded by WP_015690300.1.
- H2O + Phosphatidylglycerol (dihexadec-9-enoyl, n-C16:1) → 2-Acyl-sn-glycero-3-phosphoglycerol (n-C16:1) + H+ + Hexadecenoate (n-C16:1) in the periplasm. Phospholipase A1 (phosphatidylglycerol, n-C16:1) (periplasm), encoded by WP_013577507.1.
- H2O + Phosphatidylglycerol (dihexadec-9-enoyl, n-C16:1) → 1-Acyl-sn-glycero-3-phosphoglycerol (n-C16:1) + H+ + Hexadecenoate (n-C16:1) in the periplasm. Phospholipase A2 (phosphatidylglycerol, n-C16:1) (periplasm), encoded by WP_013577507.1.
- 1-Acyl-sn-glycero-3-phosphoglycerol (n-C16:1) + H2O → Glycerophosphoglycerol + H+ + Hexadecenoate (n-C16:1) in the periplasm. Lysophospholipase L1 (2-acylglycerophosphoglycerol, n-C16:1) (periplasm), encoded by WP_015690300.1.
- 2 Phosphatidylglycerol (dioctadecanoyl, n-C18:0) ⇌ Cardiolipin (tetraoctadecanoyl, n-C18:0) + Glycerol in the periplasm. Cardiolipin synthase (periplasmic, n-C18:0), encoded by WP_013575940.1 or WP_014695904.1 or WP_015690357.1.
- Cardiolipin (tetraoctadecanoyl, n-C18:0) + H2O → H+ + 1,2-dioctadecanoyl-sn-glycerol 3-phosphate + Phosphatidylglycerol (dioctadecanoyl, n-C18:0) in the periplasm. Cardiolipin hydrolase (periplasm, n-C18:0), no gene assigned.
- H2O + 1,2-dioctadecanoyl-sn-glycerol 3-phosphate → 2-octadecanoyl-sn-glycerol 3-phosphate + Octadecanoate (n-C18:0) in the periplasm. Phospholipase A1 (phosphatidate, n-C18:0) (periplasm) (EC 3.1.1.32), encoded by WP_013577507.1.
- H2O + 1,2-dioctadecanoyl-sn-glycerol 3-phosphate → 1-octadecanoyl-sn-glycerol 3-phosphate + H+ + Octadecanoate (n-C18:0) in the periplasm. Phospholipase A2 (phosphatidate, n-C18:0) (periplasm) (EC 3.1.1.4), encoded by WP_013577507.1.
- 1-octadecanoyl-sn-glycerol 3-phosphate + H2O → Glycerol 3-phosphate + H+ + Octadecanoate (n-C18:0) in the periplasm. Lysophospholipase L1 (2-acylglycerophosphotidate, n-C18:0) (periplasm) (EC 3.1.1.5), encoded by WP_015690300.1.
- H2O + Phosphatidylglycerol (dioctadecanoyl, n-C18:0) → 2-Acyl-sn-glycero-3-phosphoglycerol (n-C18:0) + H+ + Octadecanoate (n-C18:0) in the periplasm. Phospholipase A1 (phosphatidylglycerol, n-C18:0) (periplasm), encoded by WP_013577507.1.
- H2O + Phosphatidylglycerol (dioctadecanoyl, n-C18:0) → 1-Acyl-sn-glycero-3-phosphoglycerol (n-C18:0) + H+ + Octadecanoate (n-C18:0) in the periplasm. Phospholipase A2 (phosphatidylglycerol, n-C18:0) (periplasm), encoded by WP_013577507.1.
- 1-Acyl-sn-glycero-3-phosphoglycerol (n-C18:0) + H2O → Glycerophosphoglycerol + H+ + Octadecanoate (n-C18:0) in the periplasm. Lysophospholipase L1 (2-acylglycerophosphoglycerol, n-C18:0) (periplasm), encoded by WP_015690300.1.
- 2 Phosphatidylglycerol (dioctadec-11-enoyl, n-C18:1) ⇌ Cardiolipin (tetraoctadec-11-enoyl, n-C18:1) + Glycerol in the periplasm. Cardiolipin synthase (periplasmic, n-C18:1), encoded by WP_013575940.1 or WP_014695904.1 or WP_015690357.1.
- Cardiolipin (tetraoctadec-11-enoyl, n-C18:1) + H2O → H+ + 1,2-dioctadec-11-enoyl-sn-glycerol 3-phosphate + Phosphatidylglycerol (dioctadec-11-enoyl, n-C18:1) in the periplasm. Cardiolipin hydrolase (periplasm, n-C18:1), no gene assigned.
- H2O + 1,2-dioctadec-11-enoyl-sn-glycerol 3-phosphate → 1,2-Diacyl-sn-glycerol (dioctadec-11-enoyl, n-C18:1) + Phosphate in the periplasm. Phosphatidate phosphatase (periplasmic, n-C18:1), encoded by WP_015690065.1.
- H2O + 1,2-dioctadec-11-enoyl-sn-glycerol 3-phosphate → 2-octadec-11-enoyl-sn-glycerol 3-phosphate + Octadecenoate (n-C18:1) in the periplasm. Phospholipase A1 (phosphatidate, n-C18:1) (periplasm), encoded by WP_013577507.1.
- H2O + 1,2-dioctadec-11-enoyl-sn-glycerol 3-phosphate → 1-octadec-11-enoyl-sn-glycerol 3-phosphate + H+ + Octadecenoate (n-C18:1) in the periplasm. Phospholipase A2 (phosphatidate, n-C18:1) (periplasm), encoded by WP_013577507.1.
- 1-octadec-11-enoyl-sn-glycerol 3-phosphate + H2O → Glycerol 3-phosphate + H+ + Octadecenoate (n-C18:1) in the periplasm. Lysophospholipase L1 (2-acylglycerophosphotidate, n-C18:1) (periplasm), encoded by WP_015690300.1.
- H2O + Phosphatidylglycerol (dioctadec-11-enoyl, n-C18:1) → 2-Acyl-sn-glycero-3-phosphoglycerol (n-C18:1) + H+ + Octadecenoate (n-C18:1) in the periplasm. Phospholipase A1 (phosphatidylglycerol, n-C18:1) (periplasm), encoded by WP_013577507.1.
- H2O + Phosphatidylglycerol (dioctadec-11-enoyl, n-C18:1) → 1-Acyl-sn-glycero-3-phosphoglycerol (n-C18:1) + H+ + Octadecenoate (n-C18:1) in the periplasm. Phospholipase A2 (phosphatidylglycerol, n-C18:1) (periplasm), encoded by WP_013577507.1.
- 1-Acyl-sn-glycero-3-phosphoglycerol (n-C18:1) + H2O → Glycerophosphoglycerol + H+ + Octadecenoate (n-C18:1) in the periplasm. Lysophospholipase L1 (2-acylglycerophosphoglycerol, n-C18:1) (periplasm), encoded by WP_015690300.1.
- H2O + Phosphatidylglycerophosphate (ditetradecanoyl, n-C14:0) → Phosphatidylglycerol (ditetradecanoyl, n-C14:0) + Phosphate in the periplasm. Phosphatidylglycerol phosphate phosphatase (periplasm, n-C14:0), encoded by WP_015690065.1 or WP_015690311.1.
- H2O + Phosphatidylglycerophosphate (ditetradec-7-enoyl, n-C14:1) → Phosphatidylglycerol (ditetradec-7-enoyl, n-C14:1) + Phosphate in the periplasm. Phosphatidylglycerol phosphate phosphatase (periplasm, n-C14:1), encoded by WP_015690065.1 or WP_015690311.1.
- H2O + Phosphatidylglycerophosphate (dihexadecanoyl, n-C16:0) → Phosphatidylglycerol (dihexadecanoyl, n-C16:0) + Phosphate in the periplasm. Phosphatidylglycerol phosphate phosphatase (periplasm, n-C16:0) (EC 3.1.3.27), encoded by WP_015690065.1 or WP_015690311.1.
- H2O + Phosphatidylglycerophosphate (dihexadec-9-enoyl, n-C16:1) → Phosphatidylglycerol (dihexadec-9-enoyl, n-C16:1) + Phosphate in the periplasm. Phosphatidylglycerol phosphate phosphatase (periplasm, n-C16:1) (EC 3.1.3.27), encoded by WP_015690065.1 or WP_015690311.1.
- H2O + Phosphatidylglycerophosphate (dioctadecanoyl, n-C18:0) → Phosphatidylglycerol (dioctadecanoyl, n-C18:0) + Phosphate in the periplasm. Phosphatidylglycerol phosphate phosphatase (periplasm, n-C18:0) (EC 3.1.3.27), encoded by WP_015690065.1 or WP_015690311.1.
- H2O + Phosphatidylglycerophosphate (dioctadec-11-enoyl, n-C18:1) → Phosphatidylglycerol (dioctadec-11-enoyl, n-C18:1) + Phosphate in the periplasm. Phosphatidylglycerol phosphate phosphatase (periplasm, n-C18:1) (EC 3.1.3.27), encoded by WP_015690065.1 or WP_015690311.1.
- H2O + Phosphatidylethanolamine (didodecanoyl, n-C12:0) → 2-Acyl-sn-glycero-3-phosphoethanolamine (n-C12:0) + Dodecanoate (n-C12:0) + H+ in the periplasm. Phospholipase A1 (phosphatidylethanolamine, n-C12:0) (periplasm), encoded by WP_013577507.1.
- H2O + Phosphatidylethanolamine (ditetradecanoyl, n-C14:0) → 2-Acyl-sn-glycero-3-phosphoethanolamine (n-C14:0) + H+ + Tetradecanoate (n-C14:0) in the periplasm. Phospholipase A1 (phosphatidylethanolamine, n-C14:0) (periplasm), encoded by WP_013577507.1.
- H2O + Phosphatidylethanolamine (ditetradec-7-enoyl, n-C14:1) → 2-Acyl-sn-glycero-3-phosphoethanolamine (n-C14:1) + H+ + Tetradecenoate (n-C14:1) in the periplasm. Phospholipase A1 (phosphatidylethanolamine, n-C14:1) (periplasm), encoded by WP_013577507.1.
- H2O + Phosphatidylethanolamine (dihexadecanoyl, n-C16:0) → 2-Acyl-sn-glycero-3-phosphoethanolamine (n-C16:0) + H+ + Hexadecanoate (n-C16:0) in the periplasm. Phospholipase A1 (phosphatidylethanolamine, n-C16:0) (periplasm) (EC 3.1.1.32), encoded by WP_013577507.1.
- H2O + Phosphatidylethanolamine (dihexadec-9enoyl, n-C16:1) → 2-Acyl-sn-glycero-3-phosphoethanolamine (n-C16:1) + H+ + Hexadecenoate (n-C16:1) in the periplasm. Phospholipase A1 (phosphatidylethanolamine, n-C16:1) (periplasm), encoded by WP_013577507.1.
- H2O + Phosphatidylethanolamine (dioctadecanoyl, n-C18:0) → 2-Acyl-sn-glycero-3-phosphoethanolamine (n-C18:0) + H+ + Octadecanoate (n-C18:0) in the periplasm. Phospholipase A1 (phosphatidylethanolamine, n-C18:0) (periplasm) (EC 3.1.1.32), encoded by WP_013577507.1.
- H2O + Phosphatidylethanolamine (dioctadec-11-enoyl, n-C18:1) → 2-Acyl-sn-glycero-3-phosphoethanolamine (n-C18:1) + H+ + Octadecenoate (n-C18:1) in the periplasm. Phospholipase A1 (phosphatidylethanolamine, n-C18:1) (periplasm), encoded by WP_013577507.1.
- H2O + Phosphatidylethanolamine (didodecanoyl, n-C12:0) → 1-Acyl-sn-glycero-3-phosphoethanolamine (n-C12:0) + Dodecanoate (n-C12:0) + H+ in the periplasm. Phospholipase A2 (phosphatidylethanolamine, n-C12:0) (periplasm), encoded by WP_013577507.1.
- 1-Acyl-sn-glycero-3-phosphoethanolamine (n-C12:0) + H2O → Dodecanoate (n-C12:0) + Sn-Glycero-3-phosphoethanolamine + H+ in the periplasm. Lysophospholipase L1 (2-acylglycerophosphoethanolamine, n-C12:0) (periplasm), encoded by WP_015690300.1.
- Sn-Glycero-3-phosphoethanolamine + H2O → Ethanolamine + Glycerol 3-phosphate + H+ in the periplasm. Glycerophosphodiester phosphodiesterase (Glycerophosphoethanolamine) (EC 3.1.4.46), no gene assigned.
- H2O + Phosphatidylethanolamine (ditetradecanoyl, n-C14:0) → 1-Acyl-sn-glycero-3-phosphoethanolamine (n-C14:0) + H+ + Tetradecanoate (n-C14:0) in the periplasm. Phospholipase A2 (phosphatidylethanolamine, n-C14:0) (periplasm), encoded by WP_013577507.1.
- 1-Acyl-sn-glycero-3-phosphoethanolamine (n-C14:0) + H2O → Sn-Glycero-3-phosphoethanolamine + H+ + Tetradecanoate (n-C14:0) in the periplasm. Lysophospholipase L1 (2-acylglycerophosphoethanolamine, n-C14:0) (periplasm), encoded by WP_015690300.1.
- H2O + Phosphatidylethanolamine (ditetradec-7-enoyl, n-C14:1) → 1-Acyl-sn-glycero-3-phosphoethanolamine (n-C14:1) + H+ + Tetradecenoate (n-C14:1) in the periplasm. Phospholipase A2 (phosphatidylethanolamine, n-C14:1) (periplasm), encoded by WP_013577507.1.
- 1-Acyl-sn-glycero-3-phosphoethanolamine (n-C14:1) + H2O → Sn-Glycero-3-phosphoethanolamine + H+ + Tetradecenoate (n-C14:1) in the periplasm. Lysophospholipase L1 (2-acylglycerophosphoethanolamine, n-C14:1) (periplasm), encoded by WP_015690300.1.
- H2O + Phosphatidylethanolamine (dihexadecanoyl, n-C16:0) → 1-Acyl-sn-glycero-3-phosphoethanolamine (n-C16:0) + H+ + Hexadecanoate (n-C16:0) in the periplasm. Phospholipase A2 (phosphatidylethanolamine, n-C16:0) (periplasm), encoded by WP_013577507.1.
- 1-Acyl-sn-glycero-3-phosphoethanolamine (n-C16:0) + H2O → Sn-Glycero-3-phosphoethanolamine + H+ + Hexadecanoate (n-C16:0) in the periplasm. Lysophospholipase L1 (2-acylglycerophosphoethanolamine, n-C16:0) (periplasm), encoded by WP_015690300.1.
- H2O + Phosphatidylethanolamine (dihexadec-9enoyl, n-C16:1) → 1-Acyl-sn-glycero-3-phosphoethanolamine (n-C16:1) + H+ + Hexadecenoate (n-C16:1) in the periplasm. Phospholipase A2 (phosphatidylethanolamine, n-C16:1) (periplasm), encoded by WP_013577507.1.
- 1-Acyl-sn-glycero-3-phosphoethanolamine (n-C16:1) + H2O → Sn-Glycero-3-phosphoethanolamine + H+ + Hexadecenoate (n-C16:1) in the periplasm. Lysophospholipase L1 (2-acylglycerophosphoethanolamine, n-C16:1) (periplasm), encoded by WP_015690300.1.
- H2O + Phosphatidylethanolamine (dioctadecanoyl, n-C18:0) → 1-Acyl-sn-glycero-3-phosphoethanolamine (n-C18:0) + H+ + Octadecanoate (n-C18:0) in the periplasm. Phospholipase A2 (phosphatidylethanolamine, n-C18:0) (periplasm), encoded by WP_013577507.1.
- 1-Acyl-sn-glycero-3-phosphoethanolamine (n-C18:0) + H2O → Sn-Glycero-3-phosphoethanolamine + H+ + Octadecanoate (n-C18:0) in the periplasm. Lysophospholipase L1 (2-acylglycerophosphoethanolamine, n-C18:0) (periplasm), encoded by WP_015690300.1.
- H2O + Phosphatidylethanolamine (dioctadec-11-enoyl, n-C18:1) → 1-Acyl-sn-glycero-3-phosphoethanolamine (n-C18:1) + H+ + Octadecenoate (n-C18:1) in the periplasm. Phospholipase A2 (phosphatidylethanolamine, n-C18:1) (periplasm), encoded by WP_013577507.1.
- 1-Acyl-sn-glycero-3-phosphoethanolamine (n-C18:1) + H2O → Sn-Glycero-3-phosphoethanolamine + H+ + Octadecenoate (n-C18:1) in the periplasm. Lysophospholipase L1 (2-acylglycerophosphoethanolamine, n-C18:1) (periplasm), encoded by WP_015690300.1.

Subsystem: Glycerophospholipid metabolism